community_ESG (SophiaSantos/DesignOptimizationMicrobialCommunities): Transport (part 2 of 3)
Organism: an organism or community that the file does not name
383 reactions.
The model file names no subsystems; reactions are grouped by the subsystem or pathway that their identifiers have in BiGG, VMH, KEGG or MetaCyc, so a group may be only a fragment of its pathway.

reaction | equation | compartment | EC | gene rule | PMID
5 H2O (cytop) + Thiosulfate (cytop) + 3 H+ (cytop) + 4 Ferricytochrome c (cytop) => 2 Sulfate (cytop) + 10 H+ (pmf_) + 4 Ferrocytochrome c (cytop) (paerophilum) | 4 Ferricytochrome c (paerophilum) [cytoplasmic (paerophilum)] + Thiosulfate (paerophilum) [cytoplasmic (paerophilum)] + 5 H2O (paerophilum) [cytoplasmic (paerophilum)] + 3 H+ (paerophilum) [cytoplasmic (paerophilum)] => 4 Ferrocytochrome c (paerophilum) [cytoplasmic (paerophilum)] + 10 H+ (paerophilum) [PMF (paerophilum)] + 2 Sulfate (paerophilum) [cytoplasmic (paerophilum)] | several | - | - | -
6 H+ (cytop) + Nitrate (cytop) + 2 Ferrocytochrome c (cytop) => H2O (cytop) + Nitrite (cytop) + 4 H+ (pmf_) + 2 Ferricytochrome c (cytop) (paerophilum) | Nitrate (paerophilum) [cytoplasmic (paerophilum)] + 2 Ferrocytochrome c (paerophilum) [cytoplasmic (paerophilum)] + 6 H+ (paerophilum) [cytoplasmic (paerophilum)] => 2 Ferricytochrome c (paerophilum) [cytoplasmic (paerophilum)] + 4 H+ (paerophilum) [PMF (paerophilum)] + H2O (paerophilum) [cytoplasmic (paerophilum)] + Nitrite (paerophilum) [cytoplasmic (paerophilum)] | several | - | - | -
1.0 Nitrite (extr) + 1.0 H+ (extr) <=> 1.0 Nitrite (cytop) + 1.0 H+ (cytop) (paerophilum) | Nitrite (paerophilum) [extracellular (paerophilum)] + H+ (paerophilum) [extracellular (paerophilum)] <=> H+ (paerophilum) [cytoplasmic (paerophilum)] + Nitrite (paerophilum) [cytoplasmic (paerophilum)] | several | - | - | -
L-Glutamate (cytop) + H+ (extr) <=> L-Glutamate (extr) + H+ (cytop) (paerophilum) | H+ (paerophilum) [extracellular (paerophilum)] + L-Glutamate (paerophilum) [cytoplasmic (paerophilum)] <=> L-Glutamate (paerophilum) [extracellular (paerophilum)] + H+ (paerophilum) [cytoplasmic (paerophilum)] | several | - | - | -
L-Phenylalanine (cytop) + H+ (extr) <=> L-Phenylalanine (extr) + H+ (cytop) (paerophilum) | L-Phenylalanine (paerophilum) [cytoplasmic (paerophilum)] + H+ (paerophilum) [extracellular (paerophilum)] <=> L-Phenylalanine (paerophilum) [extracellular (paerophilum)] + H+ (paerophilum) [cytoplasmic (paerophilum)] | several | - | - | -
L-Aspartate (cytop) + H+ (extr) <=> L-Aspartate (extr) + H+ (cytop) (paerophilum) | L-Aspartate (paerophilum) [cytoplasmic (paerophilum)] + H+ (paerophilum) [extracellular (paerophilum)] <=> L-Aspartate (paerophilum) [extracellular (paerophilum)] + H+ (paerophilum) [cytoplasmic (paerophilum)] | several | - | - | -
H+ (extr) + L-Isoleucine (cytop) <=> H+ (cytop) + L-Isoleucine (extr) (paerophilum) | L-Isoleucine (paerophilum) [cytoplasmic (paerophilum)] + H+ (paerophilum) [extracellular (paerophilum)] <=> L-Isoleucine (paerophilum) [extracellular (paerophilum)] + H+ (paerophilum) [cytoplasmic (paerophilum)] | several | - | - | -
L-Lysine (cytop) + H+ (extr) <=> L-Lysine (extr) + H+ (cytop) (paerophilum) | L-Lysine (paerophilum) [cytoplasmic (paerophilum)] + H+ (paerophilum) [extracellular (paerophilum)] <=> L-Lysine (paerophilum) [extracellular (paerophilum)] + H+ (paerophilum) [cytoplasmic (paerophilum)] | several | - | - | -
1.0 Hydrogen sulfide (extr) + 1.0 H+ (extr) <=> 1.0 Hydrogen sulfide (cytop) + 1.0 H+ (cytop) (paerophilum) | Hydrogen sulfide (paerophilum) [extracellular (paerophilum)] + H+ (paerophilum) [extracellular (paerophilum)] <=> H+ (paerophilum) [cytoplasmic (paerophilum)] + Hydrogen sulfide (paerophilum) [cytoplasmic (paerophilum)] | several | - | - | -
1.0 Nitrate (extr) + 1.0 H+ (extr) <=> 1.0 Nitrate (cytop) + 1.0 H+ (cytop) (paerophilum) | H+ (paerophilum) [extracellular (paerophilum)] + Nitrate (paerophilum) [extracellular (paerophilum)] <=> Nitrate (paerophilum) [cytoplasmic (paerophilum)] + H+ (paerophilum) [cytoplasmic (paerophilum)] | several | - | - | -
L-Tyrosine (cytop) + H+ (extr) <=> L-Tyrosine (extr) + H+ (cytop) (paerophilum) | H+ (paerophilum) [extracellular (paerophilum)] + L-Tyrosine (paerophilum) [cytoplasmic (paerophilum)] <=> L-Tyrosine (paerophilum) [extracellular (paerophilum)] + H+ (paerophilum) [cytoplasmic (paerophilum)] | several | - | - | -
L-Tryptophan (cytop) + H+ (extr) <=> L-Tryptophan (extr) + H+ (cytop) (paerophilum) | L-Tryptophan (paerophilum) [cytoplasmic (paerophilum)] + H+ (paerophilum) [extracellular (paerophilum)] <=> L-Tryptophan (paerophilum) [extracellular (paerophilum)] + H+ (paerophilum) [cytoplasmic (paerophilum)] | several | - | - | -
H+ (extr) + L-Asparagine (cytop) <=> H+ (cytop) + L-Asparagine (extr) (paerophilum) | L-Asparagine (paerophilum) [cytoplasmic (paerophilum)] + H+ (paerophilum) [extracellular (paerophilum)] <=> L-Asparagine (paerophilum) [extracellular (paerophilum)] + H+ (paerophilum) [cytoplasmic (paerophilum)] | several | - | - | -
H+ (extr) + L-Histidine (cytop) <=> H+ (cytop) + L-Histidine (extr) (paerophilum) | L-Histidine (paerophilum) [cytoplasmic (paerophilum)] + H+ (paerophilum) [extracellular (paerophilum)] <=> L-Histidine (paerophilum) [extracellular (paerophilum)] + H+ (paerophilum) [cytoplasmic (paerophilum)] | several | - | - | -
H+ (extr) + L-Threonine (cytop) <=> H+ (cytop) + L-Threonine (extr) (paerophilum) | L-Threonine (paerophilum) [cytoplasmic (paerophilum)] + H+ (paerophilum) [extracellular (paerophilum)] <=> L-Threonine (paerophilum) [extracellular (paerophilum)] + H+ (paerophilum) [cytoplasmic (paerophilum)] | several | - | - | -
L-Arginine (cytop) + H+ (extr) <=> L-Arginine (extr) + H+ (cytop) (paerophilum) | H+ (paerophilum) [extracellular (paerophilum)] + L-Arginine (paerophilum) [cytoplasmic (paerophilum)] <=> L-Arginine (paerophilum) [extracellular (paerophilum)] + H+ (paerophilum) [cytoplasmic (paerophilum)] | several | - | - | -
H+ (extr) + L-Cysteine (cytop) <=> H+ (cytop) + L-Cysteine (extr) (paerophilum) | L-Cysteine (paerophilum) [cytoplasmic (paerophilum)] + H+ (paerophilum) [extracellular (paerophilum)] <=> L-Cysteine (paerophilum) [extracellular (paerophilum)] + H+ (paerophilum) [cytoplasmic (paerophilum)] | several | - | - | -
H+ (extr) + L-Valine (cytop) <=> H+ (cytop) + L-Valine (extr) (paerophilum) | L-Valine (paerophilum) [cytoplasmic (paerophilum)] + H+ (paerophilum) [extracellular (paerophilum)] <=> L-Valine (paerophilum) [extracellular (paerophilum)] + H+ (paerophilum) [cytoplasmic (paerophilum)] | several | - | - | -
Glycine (cytop) + H+ (extr) <=> Glycine (extr) + H+ (cytop) (paerophilum) | Glycine (paerophilum) [cytoplasmic (paerophilum)] + H+ (paerophilum) [extracellular (paerophilum)] <=> Glycine (paerophilum) [extracellular (paerophilum)] + H+ (paerophilum) [cytoplasmic (paerophilum)] | several | - | - | -
H+ (extr) + L-Leucine (cytop) <=> H+ (cytop) + L-Leucine (extr) (paerophilum) | L-Leucine (paerophilum) [cytoplasmic (paerophilum)] + H+ (paerophilum) [extracellular (paerophilum)] <=> L-Leucine (paerophilum) [extracellular (paerophilum)] + H+ (paerophilum) [cytoplasmic (paerophilum)] | several | - | - | -
L-Alanine (cytop) + H+ (extr) <=> L-Alanine (extr) + H+ (cytop) (paerophilum) | L-Alanine (paerophilum) [cytoplasmic (paerophilum)] + H+ (paerophilum) [extracellular (paerophilum)] <=> L-Alanine (paerophilum) [extracellular (paerophilum)] + H+ (paerophilum) [cytoplasmic (paerophilum)] | several | - | - | -
NADH (cytop) + 4 H+ (cytop) + Ubiquinone (cytop) => NAD+ (cytop) + 3 H+ (pmf_) + Ubiquinol (cytop) (paerophilum) | NADH (paerophilum) [cytoplasmic (paerophilum)] + Ubiquinone (paerophilum) [cytoplasmic (paerophilum)] + 4 H+ (paerophilum) [cytoplasmic (paerophilum)] => Ubiquinol (paerophilum) [cytoplasmic (paerophilum)] + 3 H+ (paerophilum) [PMF (paerophilum)] + NAD+ (paerophilum) [cytoplasmic (paerophilum)] | several | - | - | -
L-Glutamine (cytop) + H+ (extr) <=> L-Glutamine (extr) + H+ (cytop) (paerophilum) | L-Glutamine (paerophilum) [cytoplasmic (paerophilum)] + H+ (paerophilum) [extracellular (paerophilum)] <=> L-Glutamine (paerophilum) [extracellular (paerophilum)] + H+ (paerophilum) [cytoplasmic (paerophilum)] | several | - | - | -
H+ (extr) + L-Proline (cytop) <=> H+ (cytop) + L-Proline (extr) (paerophilum) | H+ (paerophilum) [extracellular (paerophilum)] + L-Proline (paerophilum) [cytoplasmic (paerophilum)] <=> L-Proline (paerophilum) [extracellular (paerophilum)] + H+ (paerophilum) [cytoplasmic (paerophilum)] | several | - | - | -
H+ (extr) + Propanoate (extr) <=> H+ (cytop) + Propanoate (cytop) (paerophilum) | Propanoate (paerophilum) [extracellular (paerophilum)] + H+ (paerophilum) [extracellular (paerophilum)] <=> Propanoate (paerophilum) [cytoplasmic (paerophilum)] + H+ (paerophilum) [cytoplasmic (paerophilum)] | several | - | - | -
L-Methionine (cytop) + H+ (extr) <=> L-Methionine (extr) + H+ (cytop) (paerophilum) | L-Methionine (paerophilum) [cytoplasmic (paerophilum)] + H+ (paerophilum) [extracellular (paerophilum)] <=> L-Methionine (paerophilum) [extracellular (paerophilum)] + H+ (paerophilum) [cytoplasmic (paerophilum)] | several | - | - | -
H+ (extr) <=> H+ (cytop) (paerophilum) | H+ (paerophilum) [extracellular (paerophilum)] <=> H+ (paerophilum) [cytoplasmic (paerophilum)] | several | - | - | -
0.5 Oxygen (cytop) + 6 H+ (cytop) + 2 Ferrocytochrome c (cytop) => H2O (cytop) + 4 H+ (pmf_) + 2 Ferricytochrome c (cytop) (paerophilum) | 0.5 Oxygen (paerophilum) [cytoplasmic (paerophilum)] + 2 Ferrocytochrome c (paerophilum) [cytoplasmic (paerophilum)] + 6 H+ (paerophilum) [cytoplasmic (paerophilum)] => 2 Ferricytochrome c (paerophilum) [cytoplasmic (paerophilum)] + 4 H+ (paerophilum) [PMF (paerophilum)] + H2O (paerophilum) [cytoplasmic (paerophilum)] | several | - | - | -
L-Serine (cytop) + H+ (extr) <=> L-Serine (extr) + H+ (cytop) (paerophilum) | L-Serine (paerophilum) [cytoplasmic (paerophilum)] + H+ (paerophilum) [extracellular (paerophilum)] <=> L-Serine (paerophilum) [extracellular (paerophilum)] + H+ (paerophilum) [cytoplasmic (paerophilum)] | several | - | - | -
1.0 H+ (cytop) + 1.0 Acetate (cytop) <=> 1.0 Acetate (extr) + 1.0 H+ (extr) (paerophilum) | Acetate (paerophilum) [cytoplasmic (paerophilum)] + H+ (paerophilum) [cytoplasmic (paerophilum)] <=> H+ (paerophilum) [extracellular (paerophilum)] + Acetate (paerophilum) [extracellular (paerophilum)] | several | - | - | -
Drain to Acetate (paerophilum) | Acetate (paerophilum) [extracellular (paerophilum)] <=> Acetate (pool) [common pool] | several | - | - | -
Drain to ac_Acetate_C2H4O2 (sazorense) | Acetate (sazorense) [extracellular (sazorense)] <=> Acetate (pool) [common pool] | several | - | - | -
1.0 HCO3- (extr) + 1.0 H+ (extr) => 1.0 HCO3- (cytop) + 1.0 H+ (cytop) (paerophilum) | H+ (paerophilum) [extracellular (paerophilum)] + HCO3- (paerophilum) [extracellular (paerophilum)] => HCO3- (paerophilum) [cytoplasmic (paerophilum)] + H+ (paerophilum) [cytoplasmic (paerophilum)] | several | - | - | -
1.0 Thiosulfate (extr) + 1.0 H+ (extr) => 1.0 H+ (cytop) + 1.0 Thiosulfate (cytop) (paerophilum) | Thiosulfate (paerophilum) [extracellular (paerophilum)] + H+ (paerophilum) [extracellular (paerophilum)] => Thiosulfate (paerophilum) [cytoplasmic (paerophilum)] + H+ (paerophilum) [cytoplasmic (paerophilum)] | several | - | - | -
1.0 Sulfate (extr) + 1.0 H+ (extr) => 1.0 H+ (cytop) + 1.0 Sulfate (cytop) (paerophilum) | Sulfate (paerophilum) [extracellular (paerophilum)] + H+ (paerophilum) [extracellular (paerophilum)] => H+ (paerophilum) [cytoplasmic (paerophilum)] + Sulfate (paerophilum) [cytoplasmic (paerophilum)] | several | - | - | -
1.0 Diphosphate (extr) + 1.0 H+ (extr) => 1.0 Diphosphate (cytop) + 1.0 H+ (cytop) (paerophilum) | H+ (paerophilum) [extracellular (paerophilum)] + Diphosphate (paerophilum) [extracellular (paerophilum)] => Diphosphate (paerophilum) [cytoplasmic (paerophilum)] + H+ (paerophilum) [cytoplasmic (paerophilum)] | several | - | - | -
1.0 Orthophosphate (extr) + 1.0 H+ (extr) => 1.0 H+ (cytop) + 1.0 Orthophosphate (cytop) (paerophilum) | Orthophosphate (paerophilum) [extracellular (paerophilum)] + H+ (paerophilum) [extracellular (paerophilum)] => Orthophosphate (paerophilum) [cytoplasmic (paerophilum)] + H+ (paerophilum) [cytoplasmic (paerophilum)] | several | - | - | -
1.0 L-Lysine (cytop) + 1.0 H+ (extr) => 1.0 H+ (cytop) + 1.0 L-Lysine (extr) (paerophilum) | L-Lysine (paerophilum) [cytoplasmic (paerophilum)] + H+ (paerophilum) [extracellular (paerophilum)] => L-Lysine (paerophilum) [extracellular (paerophilum)] + H+ (paerophilum) [cytoplasmic (paerophilum)] | several | - | - | -
Sulfite (extr) <=> Sulfite (cytop) (paerophilum) | Sulfite (paerophilum) [extracellular (paerophilum)] <=> Sulfite (paerophilum) [cytoplasmic (paerophilum)] | several | - | - | -
Drain to Thiosulfate (paerophilum) | Thiosulfate (paerophilum) [extracellular (paerophilum)] <=> Thiosulfate (pool) [common pool] | several | - | - | -
Drain to tsul_Thiosulfate_HS2O3 (sazorense) | Thiosulfate (sazorense) [extracellular (sazorense)] <=> Thiosulfate (pool) [common pool] | several | - | - | -
H2O (extr) <=> H2O (cytop) (paerophilum) | H2O (paerophilum) [extracellular (paerophilum)] <=> H2O (paerophilum) [cytoplasmic (paerophilum)] | several | - | - | -
Fe2+ (cytop) <=> Fe2+ (extr) (paerophilum) | Fe2+ (paerophilum) [cytoplasmic (paerophilum)] <=> Fe2+ (paerophilum) [extracellular (paerophilum)] | several | - | - | -
Drain to Fe2+ (paerophilum) | Fe2+ (paerophilum) [extracellular (paerophilum)] <=> Fe2+ (pool) [common pool] | several | - | - | -
Drain to fe2_Fe2+_Fe (sazorense) | Fe2+ (sazorense) [extracellular (sazorense)] <=> Fe2+ (pool) [common pool] | several | - | - | -
Drain to Butanoic acid (paerophilum) | Butanoic acid (paerophilum) [extracellular (paerophilum)] <=> Butanoic acid (pool) [common pool] | several | - | - | -
Drain to Sulfite (paerophilum) | Sulfite (paerophilum) [extracellular (paerophilum)] <=> Sulfite (pool) [common pool] | several | - | - | -
Drain to Sulfite (sazorense) | Sulfite (sazorense) [extracellular (sazorense)] <=> Sulfite (pool) [common pool] | several | - | - | -
Drain to CO2 (paerophilum) | CO2 (paerophilum) [extracellular (paerophilum)] <=> CO2 (pool) [common pool] | several | - | - | -
Drain to Oxygen (paerophilum) | Oxygen (paerophilum) [extracellular (paerophilum)] <=> Oxygen (pool) [common pool] | several | - | - | -
Drain to o2_Oxygen_O2 (sazorense) | Oxygen (sazorense) [extracellular (sazorense)] <=> Oxygen (pool) [common pool] | several | - | - | -
Drain to beta-D-Glucose (paerophilum) | beta-D-Glucose (paerophilum) [extracellular (paerophilum)] <=> beta-D-Glucose (pool) [common pool] | several | - | - | -
Ammonia (extr) <=> Ammonia (cytop) (paerophilum) | Ammonia (paerophilum) [extracellular (paerophilum)] <=> Ammonia (paerophilum) [cytoplasmic (paerophilum)] | several | - | - | -
Oxygen (extr) <=> Oxygen (cytop) (paerophilum) | Oxygen (paerophilum) [extracellular (paerophilum)] <=> Oxygen (paerophilum) [cytoplasmic (paerophilum)] | several | - | - | -
CO2 (extr) <=> CO2 (cytop) (paerophilum) | CO2 (paerophilum) [extracellular (paerophilum)] <=> CO2 (paerophilum) [cytoplasmic (paerophilum)] | several | - | - | -
Drain to Sulfate (paerophilum) | Sulfate (paerophilum) [extracellular (paerophilum)] <=> Sulfate (pool) [common pool] | several | - | - | -
Drain to so4_Sulfate_H2SO4 (sazorense) | Sulfate (sazorense) [extracellular (sazorense)] <=> Sulfate (pool) [common pool] | several | - | - | -
Cyanide ion (extr) <=> Cyanide ion (cytop) (paerophilum) | Cyanide ion (paerophilum) [extracellular (paerophilum)] <=> Cyanide ion (paerophilum) [cytoplasmic (paerophilum)] | several | - | - | -
Drain to Propanoate (paerophilum) | Propanoate (paerophilum) [extracellular (paerophilum)] <=> Propanoate (pool) [common pool] | several | - | - | -
Thiocyanate (extr) <=> Thiocyanate (cytop) (paerophilum) | Thiocyanate (paerophilum) [extracellular (paerophilum)] <=> Thiocyanate (paerophilum) [cytoplasmic (paerophilum)] | several | - | - | -
Drain to HCO3- (paerophilum) | HCO3- (paerophilum) [extracellular (paerophilum)] <=> HCO3- (pool) [common pool] | several | - | - | -
Drain to hco3_HCO3-_HCO3 (sazorense) | HCO3- (sazorense) [extracellular (sazorense)] <=> HCO3- (pool) [common pool] | several | - | - | -
1.0 H2O (cytop) + 1.0 ATP (cytop) + 1.0 beta-D-Glucose (extr) => 1.0 ADP (cytop) + 1.0 Orthophosphate (cytop) + 1.0 beta-D-Glucose (cytop) (paerophilum) | beta-D-Glucose (paerophilum) [extracellular (paerophilum)] + ATP (paerophilum) [cytoplasmic (paerophilum)] + H2O (paerophilum) [cytoplasmic (paerophilum)] => beta-D-Glucose (paerophilum) [cytoplasmic (paerophilum)] + ADP (paerophilum) [cytoplasmic (paerophilum)] + Orthophosphate (paerophilum) [cytoplasmic (paerophilum)] | several | - | - | -
Ethanol (cytop) <=> Ethanol (extr) (paerophilum) | Ethanol (paerophilum) [cytoplasmic (paerophilum)] <=> Ethanol (paerophilum) [extracellular (paerophilum)] | several | - | - | -
Drain to Ethanol (paerophilum) | Ethanol (paerophilum) [extracellular (paerophilum)] <=> Ethanol (pool) [common pool] | several | - | - | -
Hydrogen (extr) <=> Hydrogen (cytop) (paerophilum) | Hydrogen (paerophilum) [extracellular (paerophilum)] <=> Hydrogen (paerophilum) [cytoplasmic (paerophilum)] | several | - | - | -
Drain to Nicotinamide (paerophilum) | Nicotinamide (paerophilum) [extracellular (paerophilum)] <=> Nicotinamide (pool) [common pool] | several | - | - | -
1.0 H2O (cytop) + 1.0 alpha-D-Glucose (extr) + 1.0 ATP (cytop) => 1.0 alpha-D-Glucose (cytop) + 1.0 ADP (cytop) + 1.0 Orthophosphate (cytop) (paerophilum) | alpha-D-Glucose (paerophilum) [extracellular (paerophilum)] + ATP (paerophilum) [cytoplasmic (paerophilum)] + H2O (paerophilum) [cytoplasmic (paerophilum)] => ADP (paerophilum) [cytoplasmic (paerophilum)] + alpha-D-Glucose (paerophilum) [cytoplasmic (paerophilum)] + Orthophosphate (paerophilum) [cytoplasmic (paerophilum)] | several | - | - | -
Drain to Thiocyanate (paerophilum) | Thiocyanate (paerophilum) [extracellular (paerophilum)] <=> Thiocyanate (pool) [common pool] | several | - | - | -
1.0 L-Glutamine (ext) <=> 1.0 L-Glutamine (perip) (sazorense) | L-Glutamine (sazorense) [extracellular (sazorense)] <=> L-Glutamine (sazorense) [periplasmic (sazorense)] | several | - | - | -
1.0 L-Glutamine (perip) + 1.0 H+ (perip) => 1.0 H+ (cytop) + 1.0 L-Glutamine (cytop) (sazorense) | L-Glutamine (sazorense) [periplasmic (sazorense)] + H+ (sazorense) [periplasmic (sazorense)] => L-Glutamine (sazorense) [cytoplasmic (sazorense)] + H+ (sazorense) [cytoplasmic (sazorense)] | several | - | - | -
2 H+ (cytop) + Fe3+ (cytop) + Ferricytochrome c (cytop) => 2 H+ (perip) + Fe2+ (cytop) + Ferrocytochrome c (cytop) (sazorense) | Fe3+ (sazorense) [cytoplasmic (sazorense)] + Ferricytochrome c (sazorense) [cytoplasmic (sazorense)] + 2 H+ (sazorense) [cytoplasmic (sazorense)] => Fe2+ (sazorense) [cytoplasmic (sazorense)] + Ferrocytochrome c (sazorense) [cytoplasmic (sazorense)] + 2 H+ (sazorense) [periplasmic (sazorense)] | several | - | - | -
1.0 Fe2+ (cytop) <=> 1.0 Fe2+ (perip) (sazorense) | Fe2+ (sazorense) [cytoplasmic (sazorense)] <=> Fe2+ (sazorense) [periplasmic (sazorense)] | several | - | - | -
1.0 H2O (cytop) + 1.0 Fe2+ (perip) + 1.0 ATP (cytop) => 1.0 ADP (cytop) + 1.0 Orthophosphate (cytop) + 1.0 Fe2+ (cytop) (sazorense) | Fe2+ (sazorense) [periplasmic (sazorense)] + ATP (sazorense) [cytoplasmic (sazorense)] + H2O (sazorense) [cytoplasmic (sazorense)] => ADP (sazorense) [cytoplasmic (sazorense)] + Fe2+ (sazorense) [cytoplasmic (sazorense)] + Orthophosphate (sazorense) [cytoplasmic (sazorense)] | several | - | - | -
Orthophosphate (cytop) + ADP (cytop) + 4 H+ (perip) <=> ATP (cytop) + H2O (cytop) + 4 H+ (cytop) (sazorense) | ADP (sazorense) [cytoplasmic (sazorense)] + 4 H+ (sazorense) [periplasmic (sazorense)] + Orthophosphate (sazorense) [cytoplasmic (sazorense)] <=> ATP (sazorense) [cytoplasmic (sazorense)] + H2O (sazorense) [cytoplasmic (sazorense)] + 4 H+ (sazorense) [cytoplasmic (sazorense)] | several | - | - | -
H+ (cytop) <=> H+ (extr) (sazorense) | H+ (sazorense) [cytoplasmic (sazorense)] <=> H+ (sazorense) [extracellular (sazorense)] | several | - | - | -
NADH (cytop) + 5 H+ (cytop) + Ubiquinone (cytop) => NAD+ (cytop) + 4 H+ (perip) + Ubiquinol (cytop) (sazorense) | NADH (sazorense) [cytoplasmic (sazorense)] + Ubiquinone (sazorense) [cytoplasmic (sazorense)] + 5 H+ (sazorense) [cytoplasmic (sazorense)] => Ubiquinol (sazorense) [cytoplasmic (sazorense)] + 4 H+ (sazorense) [periplasmic (sazorense)] + NAD+ (sazorense) [cytoplasmic (sazorense)] | several | - | - | -
1.0 HCO3- (perip) + 1.0 H+ (perip) => 1.0 HCO3- (cytop) + 1.0 H+ (cytop) (sazorense) | HCO3- (sazorense) [periplasmic (sazorense)] + H+ (sazorense) [periplasmic (sazorense)] => HCO3- (sazorense) [cytoplasmic (sazorense)] + H+ (sazorense) [cytoplasmic (sazorense)] | several | - | - | -
1.0 Sulfate (perip) + 1.0 H+ (perip) <=> 1.0 H+ (cytop) + 1.0 Sulfate (cytop) (sazorense) | Sulfate (sazorense) [periplasmic (sazorense)] + H+ (sazorense) [periplasmic (sazorense)] <=> H+ (sazorense) [cytoplasmic (sazorense)] + Sulfate (sazorense) [cytoplasmic (sazorense)] | several | - | - | -
4 H+ (cytop) + Ubiquinol (cytop) + 4 Ferricytochrome c (cytop) => 6 H+ (perip) + Ubiquinone (cytop) + 4 Ferrocytochrome c (cytop) (sazorense) | Ubiquinol (sazorense) [cytoplasmic (sazorense)] + 4 Ferricytochrome c (sazorense) [cytoplasmic (sazorense)] + 4 H+ (sazorense) [cytoplasmic (sazorense)] => 4 Ferrocytochrome c (sazorense) [cytoplasmic (sazorense)] + 6 H+ (sazorense) [periplasmic (sazorense)] + Ubiquinone (sazorense) [cytoplasmic (sazorense)] | several | - | - | -
2 Ferrocytochrome c (cytop) + Hydrogen (cytop) => 2 H+ (perip) + 2 Ferricytochrome c (cytop) (sazorense) | 2 Ferrocytochrome c (sazorense) [cytoplasmic (sazorense)] + Hydrogen (sazorense) [cytoplasmic (sazorense)] => 2 Ferricytochrome c (sazorense) [cytoplasmic (sazorense)] + 2 H+ (sazorense) [periplasmic (sazorense)] | several | - | - | -
2 Ferrocytochrome c (cytop) + Hydrogen sulfide (cytop) <=> Sulfur (cytop) + 2 H+ (perip) + 2 Ferricytochrome c (cytop) (sazorense) | 2 Ferrocytochrome c (sazorense) [cytoplasmic (sazorense)] + Hydrogen sulfide (sazorense) [cytoplasmic (sazorense)] <=> 2 Ferricytochrome c (sazorense) [cytoplasmic (sazorense)] + 2 H+ (sazorense) [periplasmic (sazorense)] + Sulfur (sazorense) [cytoplasmic (sazorense)] | several | - | - | -
3 H2O (perip) + [SoxY protein]-S-disulfanyl-L-cysteine (perip) + 6 Ferricytochrome c (cytop) => [SoxY protein]-S-sulfosulfanyl-L-cysteine (perip) + 6 H+ (perip) + 6 Ferrocytochrome c (cytop) (sazorense) | [SoxY protein]-S-disulfanyl-L-cysteine (sazorense) [periplasmic (sazorense)] + 3 H2O (sazorense) [periplasmic (sazorense)] + 6 Ferricytochrome c (sazorense) [cytoplasmic (sazorense)] => [SoxY protein]-S-sulfosulfanyl-L-cysteine (sazorense) [periplasmic (sazorense)] + 6 Ferrocytochrome c (sazorense) [cytoplasmic (sazorense)] + 6 H+ (sazorense) [periplasmic (sazorense)] | several | - | - | -
0.5 Oxygen (cytop) + 6 H+ (cytop) + 2 Ferrocytochrome c (cytop) => H2O (cytop) + 4 H+ (perip) + 2 Ferricytochrome c (cytop) (sazorense) | 0.5 Oxygen (sazorense) [cytoplasmic (sazorense)] + 2 Ferrocytochrome c (sazorense) [cytoplasmic (sazorense)] + 6 H+ (sazorense) [cytoplasmic (sazorense)] => 2 Ferricytochrome c (sazorense) [cytoplasmic (sazorense)] + 4 H+ (sazorense) [periplasmic (sazorense)] + H2O (sazorense) [cytoplasmic (sazorense)] | several | - | - | -
Thiosulfate (perip) + 2 Ferricytochrome c (cytop) + [SoxY protein]-S-sulfanyl-L-cysteine (perip) => H+ (perip) + 2 Ferrocytochrome c (cytop) + [SoxY protein]-S-(2-sulfodisulfanyl)-L-cysteine (perip) (sazorense) | Thiosulfate (sazorense) [periplasmic (sazorense)] + 2 Ferricytochrome c (sazorense) [cytoplasmic (sazorense)] + [SoxY protein]-S-sulfanyl-L-cysteine (sazorense) [periplasmic (sazorense)] => 2 Ferrocytochrome c (sazorense) [cytoplasmic (sazorense)] + H+ (sazorense) [periplasmic (sazorense)] + [SoxY protein]-S-(2-sulfodisulfanyl)-L-cysteine (sazorense) [periplasmic (sazorense)] | several | - | - | -
H2O (cytop) + Sulfite (cytop) + 2 Ferrocytochrome c (cytop) => Sulfate (cytop) + 2 H+ (perip) + 2 Ferricytochrome c (cytop) (sazorense) | 2 Ferrocytochrome c (sazorense) [cytoplasmic (sazorense)] + Sulfite (sazorense) [cytoplasmic (sazorense)] + H2O (sazorense) [cytoplasmic (sazorense)] => 2 Ferricytochrome c (sazorense) [cytoplasmic (sazorense)] + 2 H+ (sazorense) [periplasmic (sazorense)] + Sulfate (sazorense) [cytoplasmic (sazorense)] | several | - | - | -
1.0 L-Ornithine (perip) + 1.0 H+ (perip) => 1.0 H+ (cytop) + 1.0 L-Ornithine (cytop) (sazorense) | L-Ornithine (sazorense) [periplasmic (sazorense)] + H+ (sazorense) [periplasmic (sazorense)] => L-Ornithine (sazorense) [cytoplasmic (sazorense)] + H+ (sazorense) [cytoplasmic (sazorense)] | several | - | - | -
1.0 Fe3+ (cytop) + 1.0 H+ (perip) <=> 1.0 Fe3+ (perip) + 1.0 H+ (cytop) (sazorense) | Fe3+ (sazorense) [cytoplasmic (sazorense)] + H+ (sazorense) [periplasmic (sazorense)] <=> Fe3+ (sazorense) [periplasmic (sazorense)] + H+ (sazorense) [cytoplasmic (sazorense)] | several | - | - | -
1.0 Fe3+ (ext) <=> 1.0 Fe3+ (perip) (sazorense) | Fe3+ (sazorense) [extracellular (sazorense)] <=> Fe3+ (sazorense) [periplasmic (sazorense)] | several | - | - | -
1.0 Fe3+ (cytop) <=> 1.0 Fe3+ (perip) (sazorense) | Fe3+ (sazorense) [cytoplasmic (sazorense)] <=> Fe3+ (sazorense) [periplasmic (sazorense)] | several | - | - | -
1.0 Acetate (perip) + 1.0 H+ (perip) <=> 1.0 H+ (cytop) + 1.0 Acetate (cytop) (sazorense) | Acetate (sazorense) [periplasmic (sazorense)] + H+ (sazorense) [periplasmic (sazorense)] <=> Acetate (sazorense) [cytoplasmic (sazorense)] + H+ (sazorense) [cytoplasmic (sazorense)] | several | - | - | -
1.0 D-Alanine (perip) + 1.0 H+ (perip) => 1.0 D-Alanine (cytop) + 1.0 H+ (cytop) (sazorense) | H+ (sazorense) [periplasmic (sazorense)] + D-Alanine (sazorense) [periplasmic (sazorense)] => D-Alanine (sazorense) [cytoplasmic (sazorense)] + H+ (sazorense) [cytoplasmic (sazorense)] | several | - | - | -
H+ (perip) + Sulfite (perip) => H+ (cytop) + Sulfite (cytop) (sazorense) | Sulfite (sazorense) [periplasmic (sazorense)] + H+ (sazorense) [periplasmic (sazorense)] => Sulfite (sazorense) [cytoplasmic (sazorense)] + H+ (sazorense) [cytoplasmic (sazorense)] | several | - | - | -
1.0 Glycine (perip) + 1.0 H+ (perip) => 1.0 Glycine (cytop) + 1.0 H+ (cytop) (sazorense) | Glycine (sazorense) [periplasmic (sazorense)] + H+ (sazorense) [periplasmic (sazorense)] => Glycine (sazorense) [cytoplasmic (sazorense)] + H+ (sazorense) [cytoplasmic (sazorense)] | several | - | - | -
1.0 LL-2,6-Diaminoheptanedioate (perip) + 1.0 H+ (perip) => 1.0 LL-2,6-Diaminoheptanedioate (cytop) + 1.0 H+ (cytop) (sazorense) | LL-2,6-Diaminoheptanedioate (sazorense) [periplasmic (sazorense)] + H+ (sazorense) [periplasmic (sazorense)] => LL-2,6-Diaminoheptanedioate (sazorense) [cytoplasmic (sazorense)] + H+ (sazorense) [cytoplasmic (sazorense)] | several | - | - | -
1.0 L-Histidine (perip) + 1.0 H+ (perip) => 1.0 L-Histidine (cytop) + 1.0 H+ (cytop) (sazorense) | H+ (sazorense) [periplasmic (sazorense)] + L-Histidine (sazorense) [periplasmic (sazorense)] => L-Histidine (sazorense) [cytoplasmic (sazorense)] + H+ (sazorense) [cytoplasmic (sazorense)] | several | - | - | -
1.0 Thiosulfate (perip) + 1.0 H+ (perip) => 1.0 H+ (cytop) + 1.0 Thiosulfate (cytop) (sazorense) | Thiosulfate (sazorense) [periplasmic (sazorense)] + H+ (sazorense) [periplasmic (sazorense)] => Thiosulfate (sazorense) [cytoplasmic (sazorense)] + H+ (sazorense) [cytoplasmic (sazorense)] | several | - | - | -
1.0 Thiosulfate (cytop) => 1.0 Thiosulfate (perip) (sazorense) | Thiosulfate (sazorense) [cytoplasmic (sazorense)] => Thiosulfate (sazorense) [periplasmic (sazorense)] | several | - | - | -
Thiosulfate (extr) <=> Thiosulfate (perip) (sazorense) | Thiosulfate (sazorense) [extracellular (sazorense)] <=> Thiosulfate (sazorense) [periplasmic (sazorense)] | several | - | - | -
1.0 L-Glutamate 5-semialdehyde (perip) + 1.0 H+ (perip) => 1.0 L-Glutamate 5-semialdehyde (cytop) + 1.0 H+ (cytop) (sazorense) | L-Glutamate 5-semialdehyde (sazorense) [periplasmic (sazorense)] + H+ (sazorense) [periplasmic (sazorense)] => L-Glutamate 5-semialdehyde (sazorense) [cytoplasmic (sazorense)] + H+ (sazorense) [cytoplasmic (sazorense)] | several | - | - | -
1.0 4-Phospho-L-aspartate (perip) + 1.0 H+ (perip) => 1.0 4-Phospho-L-aspartate (cytop) + 1.0 H+ (cytop) (sazorense) | H+ (sazorense) [periplasmic (sazorense)] + 4-Phospho-L-aspartate (sazorense) [periplasmic (sazorense)] => H+ (sazorense) [cytoplasmic (sazorense)] + 4-Phospho-L-aspartate (sazorense) [cytoplasmic (sazorense)] | several | - | - | -
1.0 Hydrogen sulfide (perip) + 1.0 H+ (perip) => 1.0 Hydrogen sulfide (cytop) + 1.0 H+ (cytop) (sazorense) | Hydrogen sulfide (sazorense) [periplasmic (sazorense)] + H+ (sazorense) [periplasmic (sazorense)] => H+ (sazorense) [cytoplasmic (sazorense)] + Hydrogen sulfide (sazorense) [cytoplasmic (sazorense)] | several | - | - | -
1.0 Hydrogen sulfide (cytop) => 1.0 Hydrogen sulfide (perip) (sazorense) | Hydrogen sulfide (sazorense) [cytoplasmic (sazorense)] => Hydrogen sulfide (sazorense) [periplasmic (sazorense)] | several | - | - | -
1.0 Hydrogen sulfide (ext) <=> 1.0 Hydrogen sulfide (perip) (sazorense) | Hydrogen sulfide (sazorense) [extracellular (sazorense)] <=> Hydrogen sulfide (sazorense) [periplasmic (sazorense)] | several | - | - | -
1.0 L-Phenylalanine (perip) + 1.0 H+ (perip) => 1.0 L-Phenylalanine (cytop) + 1.0 H+ (cytop) (sazorense) | L-Phenylalanine (sazorense) [periplasmic (sazorense)] + H+ (sazorense) [periplasmic (sazorense)] => L-Phenylalanine (sazorense) [cytoplasmic (sazorense)] + H+ (sazorense) [cytoplasmic (sazorense)] | several | - | - | -